Gut microbiome atlas model msp_0427: Histidine metabolism
Organism: [Eubacterium] sp. CAG:786 (metagenomic species pangenome msp_0427)
11 reactions.
The model file names no subsystems; reactions are grouped by the subsystem or pathway that their identifiers have in BiGG, VMH, KEGG or MetaCyc, so a group may be only a fragment of its pathway.

reaction | equation | compartment | EC | gene rule | PMID
rxn00789: 1-(5-Phospho-D-ribosyl)-ATP:pyrophosphate phosphoribosyl-transferase | ATP + PRPP => PPi + Phosphoribosyl-ATP | cytosol | 2.4.2.17 | - | -
rxn02834: Phosphoribosyl-ATP pyrophosphohydrolase | H2O + Phosphoribosyl-ATP => PPi + Phosphoribosyl-AMP | cytosol | 3.6.1.31 | - | -
rxn02835: 1-(5-phospho-D-ribosyl)-AMP 1,6-hydrolase | H2O + Phosphoribosyl-AMP <=> phosphoribosylformiminoaicar-phosphate | cytosol | 3.5.4.19 | - | -
rxn03175: N-(5'-Phospho-D-ribosylformimino)-5-amino-1- | phosphoribosylformiminoaicar-phosphate <=> phosphoribulosylformimino-AICAR-phosphate | cytosol | 5.3.1.16 | - | -
rxn03135: Imidazole-glycerol-3-phosphate synthase | L-Glutamine + phosphoribulosylformimino-AICAR-phosphate => L-Glutamate + H+ + D-erythro-imidazol-glycerol-phosphate + AICAR | cytosol | 2.4.2.-, 4.1.3.-, 4.3.2.10 | - | -
rxn02320: 5-Amino-2-oxopentanoate:2-oxoglutarate aminotransferase | 2-Oxoglutarate + L-histidinol-phosphate <=> L-Glutamate + imidazole acetol-phosphate | cytosol | 2.6.1.9 | - | -
rxn02473: D-erythro-1-(Imidazol-4-yl)glycerol 3-phosphate hydro-lyase | D-erythro-imidazol-glycerol-phosphate => H2O + imidazole acetol-phosphate | cytosol | 4.2.1.19 | - | -
rxn00864: L-Histidine:beta-alanine ligase (AMP-forming) | ATP + beta-Alanine + L-Histidine => PPi + AMP + Carnosine | cytosol | 6.3.2.11 | - | -
rxn01642: 4-imidazolone-5-propanoate amidohydrolase | H2O + 4-Imidazolone-5-propanoate => N-Formimino-L-glutamate | cytosol | 3.5.2.7 | - | -
rxn02160: L-Histidinol-phosphate phosphohydrolase | H2O + L-histidinol-phosphate => Phosphate + H+ + L-Histidinol | cytosol | 3.1.3.15 | - | -
rxn02352: N(pai)-Methyl-L-histidine:beta-alanine ligase (AMP-forming) | ATP + beta-Alanine + 1-Methylhistidine => PPi + AMP + Anserine | cytosol | 3.4.13.20, 6.3.2.11 | - | -